bh1_transposed_filled_constrained (YahyaFarooqi/AntiGEM): Citric Acid Cycle
Organism: Bacillus subtilis subsp. subtilis str. 168
7 reactions and 12 genes.
The model file names no subsystems; reactions are grouped by the subsystem or pathway that their identifiers have in BiGG, VMH, KEGG or MetaCyc, so a group may be only a fragment of its pathway.

reaction | equation | compartment | EC | gene rule | PMID
ACONT: Aconitate hydratase | Citrate <=> Isocitrate | cytosol | 4.2.1.3 | citB [BSU18000] | -
ICDHyr: Isocitrate dehydrogenase (NADP) | Isocitrate + NADP+ <=> 2-Oxoglutarate + CO2 + NADPH | cytosol | 1.1.1.42 | icd [BSU29130] | -
AKGDH: 2-Oxogluterate dehydrogenase | 2-Oxoglutarate + CoA + NAD+ => CO2 + NADH + Succinyl-CoA | cytosol | 1.2.1.52, 2.3.1.61, 1.8.1.4, 1.2.4.2 | odhA [BSU19370] and odhB [BSU19360] and pdhD [BSU14610] | -
SUCOAS: Succinyl-CoA synthetase (ADP-forming) | ATP + CoA + Succinate <=> ADP + Phosphate + Succinyl-CoA | cytosol | 6.2.1.5 | sucC [BSU16090] and sucD [BSU16100] | -
SUCD1: Succinate dehydrogenase | FAD + Succinate <=> FADH2 + Fumarate | cytosol | 1.3.5.1 | sdhC [BSU28450] and sdhA [BSU28440] and sdhB [BSU28430] | -
FUM: Fumarase | Fumarate + H2O <=> L-Malate | cytosol | 4.2.1.2 | fumC [BSU33040] | -
MDH: Malate dehydrogenase | L-Malate + NAD+ <=> H+ + NADH + Oxaloacetate | cytosol | 1.1.1.37, 1.1.1.299 | mdh [BSU29120] | -